One subsystem of iANig1029 (ZenglerLab/AspergillusGEM), a genome-scale metabolic model of an organism or community that the file does not name: 44 reactions and 85 genes.

- H2O + NAD+ + Phenylacetaldehyde → 2 H+ + NADH + Phenylacetic acid in the _c. Aldehyde dehydrogenase (phenylacetaldehyde, NAD) (EC 1.2.1.39, 1.2.1.5), encoded by ANiger1015_7793 or ANiger1015_10098 or ANiger1015_7793 or ANiger1015_4227 or ANiger1015_4603 or ANiger1015_8366 or ANiger1015_11340 or ANiger1015_4065 or ANiger1015_4373 or ANiger1015_8366 or ANiger1015_2324 or ANiger1015_11430.
- H2O + NAD+ + Indole 3 acetaldehyde → 2 H+ + NADH + Indole 3 acetate in the _m. Aldehyde dehydrogenase  indole 3 acetaldehyde  NAD   mitochondrial (EC 1.2.1.3), encoded by ANiger1015_7793 or ANiger1015_10098 or ANiger1015_7793 or ANiger1015_4227 or ANiger1015_4603 or ANiger1015_8366 or ANiger1015_11340 or ANiger1015_4065 or ANiger1015_4373 or ANiger1015_8366 or ANiger1015_2324 or ANiger1015_11430.
- H2O + NADP+ + Indole 3 acetaldehyde → 2 H+ + NADPH + Indole 3 acetate in the _m. Aldehyde dehydrogenase  indole 3 acetaldehyde  NADP   mitochondrial (EC 1.2.1.5), encoded by ANiger1015_7793 or ANiger1015_10098 or ANiger1015_7793 or ANiger1015_4227 or ANiger1015_4603 or ANiger1015_8366 or ANiger1015_11340 or ANiger1015_4065 or ANiger1015_4373 or ANiger1015_8366 or ANiger1015_2324 or ANiger1015_11430.
- H2O + 2 Phenylacetamide → Ammonium + Phenylacetic acid in the _c. Amidase (EC 3.5.1.11, 3.5.1.4), encoded by ANiger1015_2583 or ANiger1015_7681 or ANiger1015_3935 or ANiger1015_5417 or ANiger1015_646 or ANiger1015_9539 or ANiger1015_9471 or ANiger1015_9956 or ANiger1015_2583 or ANiger1015_4867 or ANiger1015_2583 or ANiger1015_2860 or ANiger1015_9471 or ANiger1015_3129 or ANiger1015_4867 or ANiger1015_3935.
- H2O + Indole 3 acetamide → Ammonium + Indole 3 acetate in the _c. Amidase (EC 3.5.1.4), encoded by ANiger1015_2583 or ANiger1015_7681 or ANiger1015_3935 or ANiger1015_5417 or ANiger1015_646 or ANiger1015_9539 or ANiger1015_9471 or ANiger1015_9956 or ANiger1015_2583 or ANiger1015_4867 or ANiger1015_2583 or ANiger1015_2860 or ANiger1015_9471 or ANiger1015_3129 or ANiger1015_4867 or ANiger1015_3935.
- 2 Hydrogen peroxide → 2 H2O + O2 in the _c. Catalase (EC 1.11.1.21, 1.11.1.6), encoded by ANiger1015_5617 or ANiger1015_1729 or ANiger1015_3883 or ANiger1015_268 or ANiger1015_1728.
- 2 Hydrogen peroxide → 2 H2O + O2 in the _x. Catalase A  peroxisomal (EC 1.11.1.21, 1.11.1.6), encoded by ANiger1015_5617 or ANiger1015_1729 or ANiger1015_3883 or ANiger1015_268 or ANiger1015_1728.
- D-Erythrose 4-phosphate + H2O + Phosphoenolpyruvate → 2-Dehydro-3-deoxy-D-arabino-heptonate 7-phosphate + Phosphate in the _c. 3-deoxy-D-arabino-heptulosonate 7-phosphate synthetase (EC 2.5.1.54), encoded by ANiger1015_2060 or ANiger1015_1242.
- 2-Dehydro-3-deoxy-D-arabino-heptonate 7-phosphate → 3-Dehydroquinate + Phosphate in the _c. 3-dehydroquinate synthase (EC 4.2.3.4), encoded by ANiger1015_11311.
- 3-Dehydroquinate → 3-Dehydroshikimate + H2O in the _c. 3-dehydroquinate dehydratase, irreversible (EC 4.2.1.10), encoded by ANiger1015_8462 or ANiger1015_11311 or ANiger1015_8447 or ANiger1015_11067.
- 3-Dehydroshikimate + H+ + NADPH → NADP+ + Shikimate in the _c. Shikimate dehydrogenase (EC 1.1.1.25, 1.1.1.282), encoded by ANiger1015_9777 and ANiger1015_4370.
- ATP + Shikimate → ADP + H+ + Shikimate 5-phosphate in the _c. Shikimate kinase (EC 2.7.1.71), encoded by ANiger1015_9777 and ANiger1015_4370.
- Phosphoenolpyruvate + Shikimate 5-phosphate → 5-O-(1-Carboxyvinyl)-3-phosphoshikimate + Phosphate in the _c. 3-phosphoshikimate 1-carboxyvinyltransferase (EC 2.5.1.19), encoded by ANiger1015_889 or ANiger1015_6180 or ANiger1015_4745.
- 5-O-(1-Carboxyvinyl)-3-phosphoshikimate → Chorismate + Phosphate in the _c. Chorismate synthase (EC 4.2.3.5), encoded by ANiger1015_10665.
- Chorismate → Prephenate in the _c. Chorismate mutase (EC 5.4.99.5), encoded by ANiger1015_1092.
- NADP+ + Prephenate → 3-(4-Hydroxyphenyl)pyruvate + CO2 + NADPH in the _c. Prephenate dehydrogenase  NADP (EC 1.3.1.13), encoded by ANiger1015_6009.
- 3-(4-Hydroxyphenyl)pyruvate + L-Glutamate → 2-Oxoglutarate + L-Tyrosine in the _c. Tyrosine transaminase  irreversible (EC 2.6.1.1, 2.6.1.5, 2.6.1.57), encoded by ANiger1015_8994 or ANiger1015_360 or ANiger1015_3164.
- 2-Oxoglutarate + L-Phenylalanine ⇌ L-Glutamate + Phenylpyruvate in the _c. Phenylalanine transaminase (EC 2.6.1.1, 2.6.1.5, 2.6.1.57), encoded by ANiger1015_5574 or ANiger1015_4940 or ANiger1015_4959 or ANiger1015_9741 or ANiger1015_1701.
- 2-Oxoglutarate + L-Tryptophan ⇌ L-Glutamate + Indolepyruvate in the _c. Tryptophan transaminase (EC 2.6.1.27), encoded by ANiger1015_584 or ANiger1015_539.
- H+ + Indolepyruvate ⇌ CO2 + Indole 3 acetaldehyde in the _c. Indole 3 pyruvate decarboxylase (EC 4.1.1.43, 4.1.1.74), encoded by ANiger1015_5188 or ANiger1015_10650.
- H2O + NADP+ + Indole 3 acetaldehyde → 2 H+ + NADPH + Indole 3 acetate in the _c. Aldehyde dehydrogenase  indole 3 acetaldehyde  NADP (EC 1.2.1.5), encoded by ANiger1015_7793 or ANiger1015_10098 or ANiger1015_7793 or ANiger1015_4227 or ANiger1015_4603 or ANiger1015_8366 or ANiger1015_11340 or ANiger1015_4065 or ANiger1015_4373 or ANiger1015_8366 or ANiger1015_2324 or ANiger1015_11430.
- 2-Oxoglutarate + L-Tyrosine → 3-(4-Hydroxyphenyl)pyruvate + L-Glutamate in the _c. L-tyrosine:2-oxoglutarate aminotransferase, encoded by ANiger1015_793 or ANiger1015_7537 or ANiger1015_793.
- 10-Formyltetrahydrofolate + L-Tyrosine → H+ + 5,6,7,8-Tetrahydrofolate + N Formyl L tyrosine in the _c. L tyrosine N formyltransferase, no gene assigned.
- H+ + NADPH + 2 N Formyl L tyrosine → NADP+ + N N bisformyl dityrosine in the _c. N formyltyrosine oxidase, encoded by (ANiger1015_6866 and ANiger1015_11381) or ANiger1015_3268 or ANiger1015_8239 or ANiger1015_9586.
- H+ + Prephenate → CO2 + H2O + Phenylpyruvate in the _c. Prephenate dehydratase (EC 4.2.1.51, 4.2.1.91), encoded by ANiger1015_6967.
- NADP+ [_c] + Quinate [_x] ⇌ 3-Dehydroquinate [_c] + 2 H+ [_c] + NADPH [_c]. Quinate dehydrogenase (NADP), no gene assigned.
- D-Erythrose 4-phosphate + H2O + Phosphoenolpyruvate → 2-Dehydro-3-deoxy-D-arabino-heptonate 7-phosphate + Phosphate in the _m. 2 deoxy D arabino heptulosonate 7 phosphate synthetase  mitochondrial (EC 2.5.1.54), encoded by ANiger1015_2060 or ANiger1015_1242.
- 3-(4-Hydroxyphenyl)pyruvate + L-Glutamate → 2-Oxoglutarate + L-Tyrosine in the _m. Tyrosine transaminase  irreversible  mitochondrial (EC 2.6.1.1, 2.6.1.5, 2.6.1.57), encoded by ANiger1015_730 or ANiger1015_2945.
- L-Glutamate + Phenylpyruvate ⇌ 2-Oxoglutarate + L-Phenylalanine in the _m. L-Phenylalanine:2-oxoglutarate aminotransferase, mitochondria, encoded by ANiger1015_2532 or ANiger1015_793 or ANiger1015_8921 or ANiger1015_7537 or ANiger1015_3658 or ANiger1015_539 or ANiger1015_584.
- ATP + L-Phenylalanine + TRNA(Phe) → AMP + H+ + L-Phenylalanyl-tRNA(Phe) + Diphosphate in the _m. phenylalanine---tRNA ligase, encoded by ANiger1015_555.
- 3-(4-Hydroxyphenyl)pyruvate + L-Glutamate → 2-Oxoglutarate + L-Tyrosine in the _x. Tyrosine transaminase  irreversible  peroxisomal (EC 2.6.1.1, 2.6.1.5, 2.6.1.57), encoded by ANiger1015_337 or ANiger1015_3906.
- H2O + 4-Fumarylacetoacetate → Fumarate + H+ + Acetoacetate in the _c. fumarylacetoacetase, encoded by ANiger1015_8759 or ANiger1015_9408 or ANiger1015_6224.
- O2 + Homogentisate → H+ + 4-Maleylacetoacetate in the _c. homogentisate 1,2-dioxygenase, encoded by ANiger1015_9413 or ANiger1015_9413 or ANiger1015_1818 or ANiger1015_9267.
- 2-Hydroxyhepta-2-4-dienedioate ⇌ 2-Oxohept-3-ene-1,7-dioate in the _x. 2-hydroxyhepta-2,4-diene-1,7-dioate isomerase, no gene assigned.
- O2 + 3 Hydroxyanthranilate → H+ + 2 Amino 3 carboxymuconate semialdehyde in the _c. 3 hydroxyanthranilate 3 4 dioxygenase (EC 1.13.11.6), encoded by ANiger1015_7737.
- Anthranilate + 5-Phospho-alpha-D-ribose 1-diphosphate → Diphosphate + N-(5-Phospho-D-ribosyl)anthranilate in the _c. Anthranilate phosphoribosyltransferase (EC 2.4.2.18), encoded by ANiger1015_2157.
- N-(5-Phospho-D-ribosyl)anthranilate → 1-(2-Carboxyphenylamino)-1-deoxy-D-ribulose 5-phosphate in the _c. Phosphoribosylanthranilate isomerase (irreversible) (EC 5.3.1.24), encoded by ANiger1015_3956.
- 1-(2-Carboxyphenylamino)-1-deoxy-D-ribulose 5-phosphate + H+ → C'-(3-Indolyl)-glycerol 3-phosphate + CO2 + H2O in the _c. Indole-3-glycerol-phosphate synthase (EC 4.1.1.48), encoded by ANiger1015_3960.
- C'-(3-Indolyl)-glycerol 3-phosphate + L-Serine → Glyceraldehyde 3-phosphate + H2O + L-Tryptophan in the _c. Tryptophan synthase (indoleglycerol phosphate) (EC 4.2.1.20), encoded by ANiger1015_2262.
- O2 + L-Tryptophan → L Formylkynurenine in the _c. L Tryptophanoxygen 2 3 oxidoreductase  decyclizing (EC 1.13.11.11, 1.13.11.52), encoded by ANiger1015_2262.
- H2O + L Formylkynurenine → Formate + H+ + L Kynurenine in the _c. N Formyl L kynurenine amidohydrolase (EC 3.5.1.9), encoded by ANiger1015_8853 or ANiger1015_4996.
- H2O + L Kynurenine → L-Alanine + Anthranilate + H+ in the _c. Kynureninase (EC 3.7.1.3), encoded by ANiger1015_336.
- H+ + NADPH + O2 + L Kynurenine → H2O + NADP+ + 3 Hydroxy L kynurenine in the _c. Kynurenine 3 monooxygenase (EC 1.14.13.9), encoded by ANiger1015_8986 or ANiger1015_748.
- H2O + 3 Hydroxy L kynurenine → L-Alanine + 3 Hydroxyanthranilate in the _c. 3 Hydroxy L kynurenine hydrolase (EC 3.7.1.3), encoded by ANiger1015_2254.

Subsystem: Tyrosine, Tryptophan, and Phenylalanine Metabolism